KBase model GCF_000225465.1: Pyrimidine metabolism
Organism: Buchnera aphidicola str. Ua (Uroleucon ambrosiae)
23 reactions and 19 genes.
The model file names no subsystems; reactions are grouped by the subsystem or pathway that their identifiers have in BiGG, VMH, KEGG or MetaCyc, so a group may be only a fragment of its pathway.

- H2O + UppppU => UTP + H+ + UMP in the cytosol. P1,P4-bis(5'-uridyl)-tetraphosphate uridylohydrolase (EC 3.6.1.17), encoded by BUAMB_RS01685.
- H2O + ATP + L-Glutamine + UTP => ADP + Phosphate + L-Glutamate + CTP + 2 H+ in the cytosol. UTP:L-glutamine amido-ligase (ADP-forming) (EC 6.3.4.2), encoded by BUAMB_RS01960.
- ATP + NH3 + UTP <=> ADP + Phosphate + CTP + 2 H+ in the cytosol. UTP:ammonia ligase(ADP-forming) (EC 6.3.4.2), encoded by BUAMB_RS01960.
- H2O + CTP + H+ => NH3 + UTP in the cytosol. CTP aminohydrolase (EC 3.5.4.13), encoded by BUAMB_RS00520.
- 2 H+ + Glucose-1-phosphate + UMP => H2O + UDP-glucose in the cytosol. UDP-glucose glucophosphohydrolase (EC 3.6.1.45, 3.6.1.8, 3.6.1.9), no gene assigned.
- H2O + 2 ATP + L-Glutamine + H2CO3 => 2 ADP + Phosphate + L-Glutamate + 2 H+ + Carbamoylphosphate in the cytosol. hydrogen-carbonate:L-glutamine amido-ligase (ADP-forming, carbamate-phosphorylating) (EC 6.3.5.5), encoded by BUAMB_RS00670 and BUAMB_RS00665.
- Phosphate + Deoxyuridine <=> Uracil + deoxyribose-1-phosphate in the cytosol. deoxyuridine:orthophosphate 2-deoxy-D-ribosyltransferase (EC 2.4.2.1, 2.4.2.23, 2.4.2.3), encoded by BUAMB_RS02570.
- Uracil + ribose-5-phosphate => H2O + Pseudouridine 5'-phosphate in the cytosol. uracil hydro-lyase (adding D-ribose 5-phosphate;pseudouridine-5'-phosphate-forming) (EC 3.2.-.-, 4.2.1.70), encoded by (BUAMB_RS01760 and BUAMB_RS00930) or (BUAMB_RS01635 and BUAMB_RS01315 and BUAMB_RS01885).
- H+ + N-Carbamoyl-L-aspartate => H2O + S-Dihydroorotate in the cytosol. (S)-Dihydroorotate amidohydrolase (EC 3.5.2.3), no gene assigned.
- O2 + S-Dihydroorotate => H2O2 + Orotate in the cytosol. (S)-dihydroorotate:fumarate oxidoreductase (EC 1.3.3.1, 1.3.98.1), no gene assigned.
- PRPP + Orotate => PPi + H+ + Orotidylic acid in the cytosol. Orotidine-5'-phosphate:diphosphate phospho-alpha-D-ribosyl-transferase (EC 2.4.2.10), encoded by BUAMB_RS02660.
- H+ + Orotidylic acid => CO2 + UMP in the cytosol. orotidine-5'-phosphate carboxy-lyase (UMP-forming) (EC 4.1.1.23), encoded by BUAMB_RS01260.
- ATP + UDP => ADP + UTP in the cytosol. ATP:UDP phosphotransferase (EC 2.7.4.6), no gene assigned.
- ATP + CMP + H+ => ADP + CDP in the cytosol. ATP:CMP phosphotransferase (EC 2.7.4.14, 2.7.4.25), no gene assigned.
- CDP + trdrd => H2O + dCDP + trdox in the cytosol. 2'-Deoxycytidine diphosphate:oxidized-thioredoxin 2'-oxidoreductase (EC 1.17.4.1), encoded by BUAMB_RS00840 or BUAMB_RS00845.
- ATP + dCDP => ADP + dCTP in the cytosol. ATP:dCDP phosphotransferase (EC 2.7.4.6), no gene assigned.
- H2O + H+ + dCTP => NH3 + dUTP in the cytosol. dCTP aminohydrolase (EC 3.5.4.13), encoded by BUAMB_RS00520.
- H2O + dUTP => PPi + 2 H+ + dUMP in the cytosol. dUTP nucleotidohydrolase (EC 3.6.1.19, 3.6.1.23), encoded by BUAMB_RS02665.
- 5-10-Methylenetetrahydrofolate + dUMP => dTMP + Dihydrofolate in the cytosol. 5,10-Methylenetetrahydrofolate:dUMP C-methyltransferase (EC 2.1.1.45), encoded by BUAMB_RS02075.
- ATP + H+ + dTMP <=> ADP + dTDP in the cytosol. ATP:dTMP phosphotransferase (EC 2.7.4.12, 2.7.4.13, 2.7.4.9), encoded by BUAMB_RS01665.
- NADPH + H+ + trdox <=> NADP + trdrd in the cytosol. NADPH:oxidized-thioredoxin oxidoreductase (EC 1.6.4.5, 1.8.1.9), encoded by BUAMB_RS01470.
- UDP + trdrd => H2O + dUDP + trdox in the cytosol. 2'-Deoxyuridine 5'-diphosphate:oxidized-thioredoxin 2'-oxidoreductase (EC 1.17.4.1), encoded by BUAMB_RS00840 or BUAMB_RS00845.
- PPi + CMP + 2 H+ => H2O + CTP in the cytosol. CTP diphosphohydrolase (diphosphate-forming) (EC 3.6.1.-, 3.6.1.65, 3.6.1.8), no gene assigned.